A KEGG organism pathway
Organism: Streptomyces spongiicola (Prokaryotes > Bacteria > Actinomycetota > Streptomyces) (part 2 of 9)
Derived from the reference map by orthology, which does not show that the pathway is active here.

Reaction sequence 7
(3) D-Fructose 6-phosphate <=> D-Fructose 1,6-bisphosphate. ATP + D-Fructose 6-phosphate <=> ADP + D-Fructose 1,6-bisphosphate (R00756, EC 2.7.1.11). Catalysed by ATP-dependent phosphofructokinase / diphosphate-dependent phosphofructokinase: DDQ41_03285, DDQ41_10505, DDQ41_20160.
(4) D-Fructose 1,6-bisphosphate <=> Glycerone phosphate + D-Glyceraldehyde 3-phosphate (R01068, EC 4.1.2.13). Catalysed by fructose-bisphosphate aldolase, class II: DDQ41_09200, DDQ41_17055.
(5) Glycerone phosphate <=> D-Glyceraldehyde 3-phosphate. D-Glyceraldehyde 3-phosphate <=> Glycerone phosphate (R01015, EC 5.3.1.1). Catalysed by triosephosphate isomerase (TIM): DDQ41_02335.
(6) D-Glyceraldehyde 3-phosphate <=> 3-Phospho-D-glyceroyl phosphate. D-Glyceraldehyde 3-phosphate + Orthophosphate + NAD+ <=> 3-Phospho-D-glyceroyl phosphate + NADH + H+ (R01061, EC 1.2.1.12). Catalysed by glyceraldehyde 3-phosphate dehydrogenase (phosphorylating): DDQ41_00870, gap (DDQ41_02345).
(7) 3-Phospho-D-glyceroyl phosphate <=> 3-Phospho-D-glycerate. ATP + 3-Phospho-D-glycerate <=> ADP + 3-Phospho-D-glyceroyl phosphate (R01512, EC 2.7.2.3). Catalysed by phosphoglycerate kinase: pgk (DDQ41_02340).
(8) 3-Phospho-D-glycerate <=> 2-Phospho-D-glycerate. 2-Phospho-D-glycerate <=> 3-Phospho-D-glycerate (R01518, EC 5.4.2.11). Catalysed by 2,3-bisphosphoglycerate-dependent phosphoglycerate mutase: DDQ41_14140.
(9) 2-Phospho-D-glycerate <=> Phosphoenolpyruvate. 2-Phospho-D-glycerate <=> Phosphoenolpyruvate + H2O (R00658, EC 4.2.1.11). Catalysed by enolase 1/2/3: DDQ41_09120.
(10) Phosphoenolpyruvate <=> Pyruvate. ATP + Pyruvate <=> ADP + Phosphoenolpyruvate (R00200, EC 2.7.1.40). Catalysed by pyruvate kinase: pyk (DDQ41_02620), pyk (DDQ41_20145).

Reaction sequence 8
(1) L-Aspartate <=> 4-Phospho-L-aspartate. ATP + L-Aspartate <=> ADP + 4-Phospho-L-aspartate (R00480, EC 2.7.2.4). Catalysed by aspartate kinase: DDQ41_17245.
(2) 4-Phospho-L-aspartate <=> L-Aspartate 4-semialdehyde. L-Aspartate 4-semialdehyde + Orthophosphate + NADP+ <=> 4-Phospho-L-aspartate + NADPH + H+ (R02291, EC 1.2.1.11). Catalysed by aspartate-semialdehyde dehydrogenase: DDQ41_06850, DDQ41_17250.
(3) L-Aspartate 4-semialdehyde <=> (2S,4S)-4-Hydroxy-2,3,4,5-tetrahydrodipicolinate. L-Aspartate 4-semialdehyde + Pyruvate <=> (2S,4S)-4-Hydroxy-2,3,4,5-tetrahydrodipicolinate + H2O (R10147, EC 4.3.3.7). Catalysed by 4-hydroxy-tetrahydrodipicolinate synthase: dapA (DDQ41_02190), DDQ41_19365, dapA (DDQ41_24165).
(4) (2S,4S)-4-Hydroxy-2,3,4,5-tetrahydrodipicolinate <=> 2,3,4,5-Tetrahydrodipicolinate. 2,3,4,5-Tetrahydrodipicolinate + NAD+ + H2O <=> (2S,4S)-4-Hydroxy-2,3,4,5-tetrahydrodipicolinate + NADH + H+ (R04198, EC 1.17.1.8). Catalysed by 4-hydroxy-tetrahydrodipicolinate reductase: DDQ41_24140. Alternatively: 2,3,4,5-Tetrahydrodipicolinate + NADP+ + H2O <=> (2S,4S)-4-Hydroxy-2,3,4,5-tetrahydrodipicolinate + NADPH + H+ (R04199, EC 1.17.1.8). Catalysed by 4-hydroxy-tetrahydrodipicolinate reductase: DDQ41_24140.
(5) 2,3,4,5-Tetrahydrodipicolinate <=> N-Succinyl-2-L-amino-6-oxoheptanedioate. Succinyl-CoA + 2,3,4,5-Tetrahydrodipicolinate + H2O <=> CoA + N-Succinyl-2-L-amino-6-oxoheptanedioate (R04365, EC 2.3.1.117). Catalysed by 2,3,4,5-tetrahydropyridine-2,6-dicarboxylate N-succinyltransferase: dapD (DDQ41_02200).
(6) N-Succinyl-2-L-amino-6-oxoheptanedioate <=> N-Succinyl-LL-2,6-diaminoheptanedioate. N-Succinyl-LL-2,6-diaminoheptanedioate + 2-Oxoglutarate <=> N-Succinyl-2-L-amino-6-oxoheptanedioate + L-Glutamate (R04475, EC 2.6.1.17). Catalysed by acetylornithine/N-succinyldiaminopimelate aminotransferase: DDQ41_01410; N-succinyldiaminopimelate aminotransferase: DDQ41_17020.
(7) N-Succinyl-LL-2,6-diaminoheptanedioate <=> LL-2,6-Diaminoheptanedioate. N-Succinyl-LL-2,6-diaminoheptanedioate + H2O <=> Succinate + LL-2,6-Diaminoheptanedioate (R02734, EC 3.5.1.18). Catalysed by succinyl-diaminopimelate desuccinylase: DDQ41_22660.
(8) LL-2,6-Diaminoheptanedioate <=> meso-2,6-Diaminoheptanedioate (R02735, EC 5.1.1.7). Catalysed by diaminopimelate epimerase: DDQ41_24380.
(9) meso-2,6-Diaminoheptanedioate <=> L-Lysine. meso-2,6-Diaminoheptanedioate <=> L-Lysine + CO2 (R00451, EC 4.1.1.20). Catalysed by diaminopimelate decarboxylase: DDQ41_00780, DDQ41_08965, DDQ41_09790, lysA (DDQ41_19820), DDQ41_28905.

Reaction sequence 9
(1) L-Glutamate <=> L-Glutamyl-tRNA(Glu). tRNA(Glu) + L-Glutamate + ATP <=> L-Glutamyl-tRNA(Glu) + Diphosphate + AMP (R05578, EC 6.1.1.17). Catalysed by glutamyl-tRNA synthetase: DDQ41_20680.
(2) L-Glutamyl-tRNA(Glu) <=> (S)-4-Amino-5-oxopentanoate. L-Glutamyl-tRNA(Glu) + NADPH + H+ <=> (S)-4-Amino-5-oxopentanoate + tRNA(Glu) + NADP+ (R04109, EC 1.2.1.70). Catalysed by glutamyl-tRNA reductase: DDQ41_18235.
(3) (S)-4-Amino-5-oxopentanoate <=> 5-Aminolevulinate. 5-Aminolevulinate <=> (S)-4-Amino-5-oxopentanoate (R02272, EC 5.4.3.8). Catalysed by glutamate-1-semialdehyde 2,1-aminomutase: hemL (DDQ41_18345).
(4) 5-Aminolevulinate <=> Porphobilinogen. 2 5-Aminolevulinate <=> Porphobilinogen + 2 H2O (R00036, EC 4.2.1.24). Catalysed by porphobilinogen synthase: DDQ41_18250.
(5) Porphobilinogen <=> Hydroxymethylbilane. 4 Porphobilinogen + H2O <=> Hydroxymethylbilane + 4 Ammonia (R00084, EC 2.5.1.61). Catalysed by hydroxymethylbilane synthase: DDQ41_18240.
(6) Hydroxymethylbilane <=> Uroporphyrinogen III. Hydroxymethylbilane <=> Uroporphyrinogen III + H2O (R03165, EC 4.2.1.75). Catalysed by uroporphyrinogen-III synthase: DDQ41_08305; uroporphyrinogen III methyltransferase / synthase: DDQ41_18245.
(7) Uroporphyrinogen III <=> Coproporphyrinogen III. Uroporphyrinogen III <=> Coproporphyrinogen III + 4 CO2 (R03197, EC 4.1.1.37). Catalysed by uroporphyrinogen decarboxylase: DDQ41_26095.
(8) Coproporphyrinogen III <=> Protoporphyrinogen IX. Coproporphyrinogen III + 2 S-Adenosyl-L-methionine <=> Protoporphyrinogen IX + 2 CO2 + 2 L-Methionine + 2 5'-Deoxyadenosine (R06895, EC 1.3.98.3). Catalysed by oxygen-independent coproporphyrinogen III oxidase: DDQ41_28570.
(9) Protoporphyrinogen IX <=> Protoporphyrin. Protoporphyrinogen IX + 3 Oxygen <=> Protoporphyrin + 3 Hydrogen peroxide (R03222, EC 1.3.3.4). Catalysed by protoporphyrinogen/coproporphyrinogen III oxidase: hemG (DDQ41_26110).
(10) Protoporphyrin <=> Heme. Protoporphyrin + Fe2+ <=> Heme + 2 H+ (R00310, EC 4.98.1.1). Catalysed by protoporphyrin/coproporphyrin ferrochelatase: DDQ41_24635.

Reaction sequence 10
(1) Oxaloacetate <=> Phosphoenolpyruvate. GTP + Oxaloacetate <=> GDP + Phosphoenolpyruvate + CO2 (R00431, EC 4.1.1.32). Catalysed by phosphoenolpyruvate carboxykinase (GTP): DDQ41_22040. Alternatively: ITP + Oxaloacetate <=> IDP + Phosphoenolpyruvate + CO2 (R00726, EC 4.1.1.32). Catalysed by phosphoenolpyruvate carboxykinase (GTP): DDQ41_22040.
(2) Phosphoenolpyruvate <=> 2-Phospho-D-glycerate. Reaction R00658 (DDQ41_09120), as in step 9 of reaction sequence 7.
(3) 2-Phospho-D-glycerate <=> 3-Phospho-D-glycerate. Reaction R01518 (DDQ41_14140), as in step 8 of reaction sequence 7.
(4) 3-Phospho-D-glycerate <=> 3-Phospho-D-glyceroyl phosphate. Reaction R01512 (pgk), as in step 7 of reaction sequence 7.
(5) 3-Phospho-D-glyceroyl phosphate <=> D-Glyceraldehyde 3-phosphate. Reaction R01061 (DDQ41_00870, gap), as in step 6 of reaction sequence 7.
(6) D-Glyceraldehyde 3-phosphate <=> Glycerone phosphate. Reaction R01015 (DDQ41_02335), as in step 5 of reaction sequence 7.
(7) Glycerone phosphate + D-Glyceraldehyde 3-phosphate <=> D-Fructose 1,6-bisphosphate. Reaction R01068 (DDQ41_09200, DDQ41_17055), as in step 4 of reaction sequence 7.
(8) D-Fructose 1,6-bisphosphate <=> D-Fructose 6-phosphate. D-Fructose 1,6-bisphosphate + H2O <=> D-Fructose 6-phosphate + Orthophosphate (R00762, EC 3.1.3.11). Catalysed by fructose-1,6-bisphosphatase II: glpX (DDQ41_22325).

Reaction sequence 11
(1) D-Glyceraldehyde 3-phosphate + Pyruvate <=> 1-Deoxy-D-xylulose 5-phosphate. Pyruvate + D-Glyceraldehyde 3-phosphate <=> 1-Deoxy-D-xylulose 5-phosphate + CO2 (R05636, EC 2.2.1.7). Catalysed by 1-deoxy-D-xylulose-5-phosphate synthase: dxs (DDQ41_26050).
(2) 1-Deoxy-D-xylulose 5-phosphate <=> 2-C-Methyl-D-erythritol 4-phosphate. 2-C-Methyl-D-erythritol 4-phosphate + NADP+ <=> 1-Deoxy-D-xylulose 5-phosphate + NADPH + H+ (R05688, EC 1.1.1.267). Catalysed by 1-deoxy-D-xylulose-5-phosphate reductoisomerase: DDQ41_23920.
(3) 2-C-Methyl-D-erythritol 4-phosphate <=> 4-(Cytidine 5'-diphospho)-2-C-methyl-D-erythritol. 2-C-Methyl-D-erythritol 4-phosphate + CTP <=> 4-(Cytidine 5'-diphospho)-2-C-methyl-D-erythritol + Diphosphate (R05633, EC 2.7.7.60). Catalysed by 2-C-methyl-D-erythritol 4-phosphate cytidylyltransferase: DDQ41_14020.
(4) 4-(Cytidine 5'-diphospho)-2-C-methyl-D-erythritol <=> 2-Phospho-4-(cytidine 5'-diphospho)-2-C-methyl-D-erythritol. 4-(Cytidine 5'-diphospho)-2-C-methyl-D-erythritol + ATP <=> 2-Phospho-4-(cytidine 5'-diphospho)-2-C-methyl-D-erythritol + ADP (R05634, EC 2.7.1.148). Catalysed by 4-diphosphocytidyl-2-C-methyl-D-erythritol kinase: DDQ41_11710.
(5) 2-Phospho-4-(cytidine 5'-diphospho)-2-C-methyl-D-erythritol <=> 2-C-Methyl-D-erythritol 2,4-cyclodiphosphate. 2-Phospho-4-(cytidine 5'-diphospho)-2-C-methyl-D-erythritol <=> 2-C-Methyl-D-erythritol 2,4-cyclodiphosphate + CMP (R05637, EC 4.6.1.12). Catalysed by 2-C-methyl-D-erythritol 2,4-cyclodiphosphate synthase: DDQ41_14015.
(6) 2-C-Methyl-D-erythritol 2,4-cyclodiphosphate <=> 1-Hydroxy-2-methyl-2-butenyl 4-diphosphate. 2-C-Methyl-D-erythritol 2,4-cyclodiphosphate + 2 Reduced ferredoxin <=> 1-Hydroxy-2-methyl-2-butenyl 4-diphosphate + H2O + 2 Oxidized ferredoxin (R08689, EC 1.17.7.1). Catalysed by (E)-4-hydroxy-3-methylbut-2-enyl-diphosphate synthase: DDQ41_23930. Alternatively: 1-Hydroxy-2-methyl-2-butenyl 4-diphosphate + H2O + Oxidized flavodoxin <=> 2-C-Methyl-D-erythritol 2,4-cyclodiphosphate + Reduced flavodoxin (R10859, EC 1.17.7.3). Catalysed by (E)-4-hydroxy-3-methylbut-2-enyl-diphosphate synthase: DDQ41_23930.
(7) 1-Hydroxy-2-methyl-2-butenyl 4-diphosphate <=> Isopentenyl diphosphate. 1-Hydroxy-2-methyl-2-butenyl 4-diphosphate + 2 Reduced ferredoxin + 2 H+ <=> Isopentenyl diphosphate + 2 Oxidized ferredoxin + H2O (R05884, EC 1.17.7.4). Catalysed by 4-hydroxy-3-methylbut-2-en-1-yl diphosphate reductase: DDQ41_22355.
(8) Isopentenyl diphosphate <=> Dimethylallyl diphosphate (R01123, EC 5.3.3.2). Catalysed by isopentenyl-diphosphate Delta-isomerase: DDQ41_28450.

Reaction sequence 12
(1) L-Glutamyl-tRNA(Glu) <=> (S)-4-Amino-5-oxopentanoate. Reaction R04109 (DDQ41_18235), as in step 2 of reaction sequence 9.
(2) (S)-4-Amino-5-oxopentanoate <=> 5-Aminolevulinate. Reaction R02272 (hemL), as in step 3 of reaction sequence 9.
(3) 5-Aminolevulinate <=> Porphobilinogen. Reaction R00036 (DDQ41_18250), as in step 4 of reaction sequence 9.
(4) Porphobilinogen <=> Hydroxymethylbilane. Reaction R00084 (DDQ41_18240), as in step 5 of reaction sequence 9.
(5) Hydroxymethylbilane <=> Uroporphyrinogen III. Reaction R03165 (DDQ41_08305, DDQ41_18245), as in step 6 of reaction sequence 9.
(6) Uroporphyrinogen III <=> Coproporphyrinogen III. Reaction R03197 (DDQ41_26095), as in step 7 of reaction sequence 9.
(7) Coproporphyrinogen III <=> Coproporphyrin III. Coproporphyrinogen III + 3 Oxygen <=> Coproporphyrin III + 3 Hydrogen peroxide (R04178, EC 1.3.3.15). Catalysed by protoporphyrinogen/coproporphyrinogen III oxidase: hemG.
(8) Coproporphyrin III <=> Fe-coproporphyrin III. Fe-coproporphyrin III + 2 H+ <=> Coproporphyrin III + Fe2+ (R11329, EC 4.99.1.9). Catalysed by protoporphyrin/coproporphyrin ferrochelatase: DDQ41_24635.
(9) Fe-coproporphyrin III <=> Heme. Fe-coproporphyrin III + 2 Hydrogen peroxide <=> Heme + 2 CO2 + 4 H2O (R11522, EC 1.3.98.5). Catalysed by hydrogen peroxide-dependent heme synthase: DDQ41_26115.

Reaction sequence 13
(1) ADP <=> dADP. dADP + Thioredoxin disulfide + H2O <=> Thioredoxin + ADP (R02017, EC 1.17.4.1). Catalysed by ribonucleoside-diphosphate reductase alpha chain: DDQ41_23140, DDQ41_24450; ribonucleoside-diphosphate reductase beta chain: DDQ41_23135.
(2) dADP <=> dATP. ATP + dADP <=> ADP + dATP (R01137, EC 2.7.4.6). Catalysed by nucleoside-diphosphate kinase: DDQ41_06710, DDQ41_12355.
(3) New starting compound: GDP <=> dGDP. dGDP + Thioredoxin disulfide + H2O <=> GDP + Thioredoxin (R02019, EC 1.17.4.1). Catalysed by ribonucleoside-diphosphate reductase alpha chain: DDQ41_23140, DDQ41_24450; ribonucleoside-diphosphate reductase beta chain: DDQ41_23135.
(4) dGDP <=> dGTP. ATP + dGDP <=> ADP + dGTP (R01857, EC 2.7.4.6). Catalysed by nucleoside-diphosphate kinase: DDQ41_06710, DDQ41_12355.
(5) New starting compound: CDP <=> dCDP. dCDP + Thioredoxin disulfide + H2O <=> Thioredoxin + CDP (R02024, EC 1.17.4.1). Catalysed by ribonucleoside-diphosphate reductase alpha chain: DDQ41_23140, DDQ41_24450; ribonucleoside-diphosphate reductase beta chain: DDQ41_23135.
(6) dCDP <=> dCTP. ATP + dCDP <=> ADP + dCTP (R02326, EC 2.7.4.6). Catalysed by nucleoside-diphosphate kinase: DDQ41_06710, DDQ41_12355.
(7) New starting compound: UDP <=> dUDP. dUDP + Thioredoxin disulfide + H2O <=> Thioredoxin + UDP (R02018, EC 1.17.4.1). Catalysed by ribonucleoside-diphosphate reductase alpha chain: DDQ41_23140, DDQ41_24450; ribonucleoside-diphosphate reductase beta chain: DDQ41_23135.
(8) dUDP <=> dUTP. ATP + dUDP <=> ADP + dUTP (R02331, EC 2.7.4.6). Catalysed by nucleoside-diphosphate kinase: DDQ41_06710, DDQ41_12355.

Reaction sequence 14
(1) L-Glutamyl-tRNA(Glu) <=> (S)-4-Amino-5-oxopentanoate. Reaction R04109 (DDQ41_18235), as in step 2 of reaction sequence 9.
(2) (S)-4-Amino-5-oxopentanoate <=> 5-Aminolevulinate. Reaction R02272 (hemL), as in step 3 of reaction sequence 9.
(3) 5-Aminolevulinate <=> Porphobilinogen. Reaction R00036 (DDQ41_18250), as in step 4 of reaction sequence 9.
(4) Porphobilinogen <=> Hydroxymethylbilane. Reaction R00084 (DDQ41_18240), as in step 5 of reaction sequence 9.
(5) Hydroxymethylbilane <=> Uroporphyrinogen III. Reaction R03165 (DDQ41_08305, DDQ41_18245), as in step 6 of reaction sequence 9.
(6) Uroporphyrinogen III <=> Precorrin 2. 2 S-Adenosyl-L-methionine + Uroporphyrinogen III <=> 2 S-Adenosyl-L-homocysteine + Precorrin 2 (R03194, EC 2.1.1.107). Catalysed by uroporphyrin-III C-methyltransferase / precorrin-2 dehydrogenase / sirohydrochlorin ferrochelatase: cobA (DDQ41_01295); uroporphyrinogen III methyltransferase / synthase: DDQ41_18245.
(7) Precorrin 2 <=> Sirohydrochlorin. Precorrin 2 + NAD+ <=> Sirohydrochlorin + NADH + H+ (R03947, EC 1.3.1.76). Catalysed by uroporphyrin-III C-methyltransferase / precorrin-2 dehydrogenase / sirohydrochlorin ferrochelatase: cobA.
(8) Sirohydrochlorin <=> Siroheme. Siroheme + 2 H+ <=> Fe2+ + Sirohydrochlorin (R02864, EC 4.99.1.4). Catalysed by uroporphyrin-III C-methyltransferase / precorrin-2 dehydrogenase / sirohydrochlorin ferrochelatase: cobA.

Reaction sequence 15
(1) D-Fructose 6-phosphate <=> D-Glucosamine 6-phosphate. L-Glutamine + D-Fructose 6-phosphate <=> L-Glutamate + D-Glucosamine 6-phosphate (R00768, EC 2.6.1.16). Catalysed by glutamine---fructose-6-phosphate transaminase (isomerizing): glmS (DDQ41_07490), glmS (DDQ41_19160).
(2) D-Glucosamine 6-phosphate <=> alpha-D-Glucosamine 1-phosphate. alpha-D-Glucosamine 1-phosphate <=> D-Glucosamine 6-phosphate (R02060, EC 5.4.2.10). Catalysed by phosphoglucosamine mutase: DDQ41_19105.
(3) alpha-D-Glucosamine 1-phosphate <=> N-Acetyl-alpha-D-glucosamine 1-phosphate. Acetyl-CoA + alpha-D-Glucosamine 1-phosphate <=> CoA + N-Acetyl-alpha-D-glucosamine 1-phosphate (R05332, EC 2.3.1.157). Catalysed by bifunctional UDP-N-acetylglucosamine pyrophosphorylase / glucosamine-1-phosphate N-acetyltransferase: glmU (DDQ41_11585).
(4) N-Acetyl-alpha-D-glucosamine 1-phosphate <=> UDP-N-acetyl-alpha-D-glucosamine. UTP + N-Acetyl-alpha-D-glucosamine 1-phosphate <=> Diphosphate + UDP-N-acetyl-alpha-D-glucosamine (R00416, EC 2.7.7.23). Catalysed by bifunctional UDP-N-acetylglucosamine pyrophosphorylase / glucosamine-1-phosphate N-acetyltransferase: glmU.
(5) UDP-N-acetyl-alpha-D-glucosamine <=> UDP-N-acetyl-3-(1-carboxyvinyl)-D-glucosamine. Phosphoenolpyruvate + UDP-N-acetyl-alpha-D-glucosamine <=> UDP-N-acetyl-3-(1-carboxyvinyl)-D-glucosamine + Orthophosphate (R00660, EC 2.5.1.7). Catalysed by UDP-N-acetylglucosamine 1-carboxyvinyltransferase: murA (DDQ41_08270), DDQ41_25930.
(6) UDP-N-acetyl-3-(1-carboxyvinyl)-D-glucosamine <=> UDP-N-acetylmuramate. UDP-N-acetylmuramate + NAD+ <=> UDP-N-acetyl-3-(1-carboxyvinyl)-D-glucosamine + NADH + H+ (R03191, EC 1.3.1.98). Catalysed by UDP-N-acetylmuramate dehydrogenase: DDQ41_18755. Alternatively: UDP-N-acetylmuramate + NADP+ <=> UDP-N-acetyl-3-(1-carboxyvinyl)-D-glucosamine + NADPH + H+ (R03192, EC 1.3.1.98). Catalysed by UDP-N-acetylmuramate dehydrogenase: DDQ41_18755.

Reaction sequence 16
(1) L-Aspartate <=> Iminoaspartate. L-Aspartate + Oxygen <=> Iminoaspartate + Hydrogen peroxide (R00481, EC 1.4.3.16). Catalysed by L-aspartate oxidase: DDQ41_17960.
(2) Iminoaspartate <=> Quinolinate. Quinolinate + 2 H2O + Orthophosphate <=> Iminoaspartate + Glycerone phosphate (R04292, EC 2.5.1.72). Catalysed by quinolinate synthase: DDQ41_03490.
(3) Quinolinate <=> Nicotinate D-ribonucleotide. Nicotinate D-ribonucleotide + Diphosphate + CO2 <=> Quinolinate + 5-Phospho-alpha-D-ribose 1-diphosphate (R03348, EC 2.4.2.19). Catalysed by nicotinate-nucleotide pyrophosphorylase (carboxylating): DDQ41_17965.
(4) Nicotinate D-ribonucleotide <=> Deamino-NAD+. ATP + Nicotinate D-ribonucleotide <=> Diphosphate + Deamino-NAD+ (R03005, EC 2.7.7.18). Catalysed by nicotinate-nucleotide adenylyltransferase: DDQ41_06520.
(5) Deamino-NAD+ <=> NAD+. ATP + Deamino-NAD+ + Ammonia <=> AMP + Diphosphate + NAD+ (R00189, EC 6.3.1.5). Catalysed by NAD+ synthase: DDQ41_18705. Alternatively: ATP + Deamino-NAD+ + L-Glutamine + H2O <=> AMP + Diphosphate + NAD+ + L-Glutamate (R00257, EC 6.3.5.1). Catalysed by NAD+ synthase (glutamine-hydrolysing): DDQ41_03950.

Reaction sequence 17
(1) L-Aspartate <=> 4-Phospho-L-aspartate. Reaction R00480 (DDQ41_17245), as in step 1 of reaction sequence 8.
(2) 4-Phospho-L-aspartate <=> L-Aspartate 4-semialdehyde. Reaction R02291 (DDQ41_06850, DDQ41_17250), as in step 2 of reaction sequence 8.
(3) L-Aspartate 4-semialdehyde <=> L-Homoserine. L-Homoserine + NAD+ <=> L-Aspartate 4-semialdehyde + NADH + H+ (R01773, EC 1.1.1.3). Catalysed by homoserine dehydrogenase: DDQ41_19825. Alternatively: L-Homoserine + NADP+ <=> L-Aspartate 4-semialdehyde + NADPH + H+ (R01775, EC 1.1.1.3). Catalysed by homoserine dehydrogenase: DDQ41_19825.
(4) L-Homoserine <=> O-Phospho-L-homoserine. ATP + L-Homoserine <=> ADP + O-Phospho-L-homoserine (R01771, EC 2.7.1.39). Catalysed by homoserine kinase: DDQ41_19835.
(5) O-Phospho-L-homoserine <=> L-Threonine. O-Phospho-L-homoserine + H2O <=> L-Threonine + Orthophosphate (R01466, EC 4.2.3.1). Catalysed by threonine synthase: DDQ41_13875, DDQ41_19830, DDQ41_22455.

Reaction sequence 18 (genes listed for only part of it)
(1) Geranylgeranyl diphosphate <=> Prephytoene diphosphate. 2 Geranylgeranyl diphosphate <=> Diphosphate + Prephytoene diphosphate (R02065, EC 2.5.1.32). Catalysed by 15-cis-phytoene synthase: hpnD (DDQ41_28515).
(2) Prephytoene diphosphate <=> 15-cis-Phytoene. Prephytoene diphosphate <=> Diphosphate + 15-cis-Phytoene (R04218, EC 2.5.1.32). Catalysed by 15-cis-phytoene synthase: hpnD.
(3) 15-cis-Phytoene <=> 15,9'-dicis-Phytofluene. Reaction R09653. No gene is listed for this step.
(4) 15,9'-dicis-Phytofluene <=> 9,15,9'-tricis-zeta-Carotene. Reaction R09654. No gene is listed for this step.
(5) 9,15,9'-tricis-zeta-Carotene <=> 9,9'-dicis-zeta-Carotene. Reaction R09655. No gene is listed for this step.
(6) 9,9'-dicis-zeta-Carotene <=> 7,9,9'-tricis-Neurosporene. Reaction R09656. No gene is listed for this step.
(7) 7,9,9'-tricis-Neurosporene <=> 7,9,7',9'-tetracis-Lycopene. Reaction R09658. No gene is listed for this step.
(8) 7,9,7',9'-tetracis-Lycopene <=> Lycopene. Reaction R07512. No gene is listed for this step.
(9) From the product of step 2: 15-cis-Phytoene <=> all-trans-Phytofluene. 15-cis-Phytoene + Acceptor <=> all-trans-Phytofluene + Reduced acceptor (R09692, EC 1.3.99.28, 1.3.99.29, 1.3.99.31). Catalysed by phytoene desaturase: DDQ41_26790.
(10) all-trans-Phytofluene <=> all-trans-zeta-Carotene. all-trans-Phytofluene + Acceptor <=> all-trans-zeta-Carotene + Reduced acceptor (R04787, EC 1.3.99.28, 1.3.99.29, 1.3.99.31). Catalysed by phytoene desaturase: DDQ41_26790.
(11) all-trans-zeta-Carotene <=> all-trans-Neurosporene. all-trans-zeta-Carotene + Reduced acceptor + Oxygen <=> all-trans-Neurosporene + 2 H2O + Acceptor (R04798, EC 1.3.99.26, 1.3.99.28, 1.3.99.31). Catalysed by phytoene desaturase: DDQ41_26790.
(12) all-trans-Neurosporene <=> Lycopene. all-trans-Neurosporene + Reduced acceptor + Oxygen <=> Lycopene + Acceptor + 2 H2O (R04800, EC 1.3.99.26, 1.3.99.31). Catalysed by phytoene desaturase: DDQ41_26790.

Reaction sequence 19
(1) L-Tryptophan <=> IPA imine. L-Tryptophan + Oxygen <=> IPA imine + Hydrogen peroxide (R11119, EC 1.4.3.-). Catalysed by tryptophan oxidase StaO: DDQ41_30700.
(2) IPA imine <=> Chromopyrrolate. 2 IPA imine <=> Chromopyrrolate (R11120). Catalysed by chromopyrrolic acid synthase: DDQ41_30695.
(3) Chromopyrrolate <=> K-252c. Chromopyrrolate + 2 Oxygen + 2 NADH + 3 H+ <=> K-252c + 2 CO2 + 3 H2O + 2 NAD+ (R11121, EC 1.13.12.-). Catalysed by flavin-dependent monooxygenase StaC: DDQ41_30655; cytochrome P450 StaP: DDQ41_30690.
(4) K-252c <=> Holyrine A. K-252c + dTDP-L-ristosamine <=> Holyrine A + dTDP (R11122, EC 2.4.-.-). Catalysed by N-glycosyltransferase StaG: DDQ41_30705.
(5) Holyrine A <=> O-Demethyl-N-demethyl-staurosporine (R11123). Catalysed by cytochrome P450 StaN: DDQ41_30710.
(6) O-Demethyl-N-demethyl-staurosporine <=> 3'-Demethylstaurosporine (R11129). Catalysed by N-methyltransferase StaMA: DDQ41_30685.
(7) 3'-Demethylstaurosporine <=> Staurosporine. S-Adenosyl-L-methionine + 3'-Demethylstaurosporine <=> S-Adenosyl-L-homocysteine + Staurosporine (R05757, EC 2.1.1.139). Catalysed by O-methyltransferase StaMB: DDQ41_30660.

Reaction sequence 20
(1) UDP <=> dUDP. Reaction R02018 (DDQ41_23140, DDQ41_24450, DDQ41_23135), as in step 7 of reaction sequence 13.
(2) dUDP <=> dUTP. Reaction R02331 (DDQ41_06710, DDQ41_12355), as in step 8 of reaction sequence 13.
(3) dUTP <=> dUMP. dUTP + H2O <=> dUMP + Diphosphate (R02100, EC 3.6.1.23). Catalysed by dUTP diphosphatase: DDQ41_24680.
(4) dUMP <=> dTMP. 5,10-Methylenetetrahydrofolate + dUMP + NADPH + H+ <=> Tetrahydrofolate + dTMP + NADP+ (R06613, EC 2.1.1.148). Catalysed by thymidylate synthase (FAD): DDQ41_24160.
(5) dTMP <=> dTDP. ATP + dTMP <=> ADP + dTDP (R02094, EC 2.7.4.9). Catalysed by dTMP kinase: DDQ41_14925, DDQ41_17585.
(6) dTDP <=> dTTP. ATP + dTDP <=> ADP + dTTP (R02093, EC 2.7.4.6). Catalysed by nucleoside-diphosphate kinase: DDQ41_06710, DDQ41_12355.

Reaction sequence 21
(1) Chorismate <=> 3-[(1-Carboxyvinyl)oxy]benzoate. Chorismate <=> 3-[(1-Carboxyvinyl)oxy]benzoate + H2O (R10666, EC 4.2.1.151). Catalysed by chorismate dehydratase: DDQ41_18465.
(2) 3-[(1-Carboxyvinyl)oxy]benzoate <=> 6-Amino-6-deoxyfutalosine. S-Adenosyl-L-methionine + 3-[(1-Carboxyvinyl)oxy]benzoate + H2O <=> 6-Amino-6-deoxyfutalosine + L-Methionine + HCO3- (R10667, EC 2.5.1.120). Catalysed by aminodeoxyfutalosine synthase: DDQ41_18420.
(3) 6-Amino-6-deoxyfutalosine <=> Futalosine. 6-Amino-6-deoxyfutalosine + H2O <=> Futalosine + Ammonia (R10695, EC 3.5.4.40). Catalysed by aminodeoxyfutalosine deaminase: DDQ41_23835.
(4) Futalosine <=> Dehypoxanthine futalosine. Futalosine + H2O <=> Dehypoxanthine futalosine + Hypoxanthine (R08587, EC 3.2.2.26). Catalysed by futalosine hydrolase: DDQ41_13610.
(5) Dehypoxanthine futalosine <=> Cyclic dehypoxanthine futalosine. Dehypoxanthine futalosine + S-Adenosyl-L-methionine <=> Cyclic dehypoxanthine futalosine + 5'-Deoxyadenosine + L-Methionine (R08588, EC 1.21.98.1). Catalysed by cyclic dehypoxanthinyl futalosine synthase: mqnC (DDQ41_18470).
(6) Cyclic dehypoxanthine futalosine <=> 1,4-Dihydroxy-6-naphthoate. Cyclic dehypoxanthine futalosine <=> 1,4-Dihydroxy-6-naphthoate + Glycerone (R08589, EC 4.1.99.29). Catalysed by 5,8-dihydroxy-2-naphthoate synthase: DDQ41_13615.

Reaction sequence 22
(1) Ammonia <=> L-Glutamine. ATP + L-Glutamate + Ammonia <=> ADP + Orthophosphate + L-Glutamine (R00253, EC 6.3.1.2). Catalysed by glutamine synthetase: DDQ41_01570, glnA (DDQ41_03730), DDQ41_03795, DDQ41_03915.
(2) L-Glutamine <=> Carbamoyl phosphate. 2 ATP + L-Glutamine + HCO3- + H2O <=> 2 ADP + Orthophosphate + L-Glutamate + Carbamoyl phosphate (R00575, EC 6.3.5.5). Catalysed by carbamoyl-phosphate synthase large subunit: carB (DDQ41_11470); carbamoyl-phosphate synthase small subunit: DDQ41_11475.
(3) Carbamoyl phosphate <=> L-Citrulline. Carbamoyl phosphate + L-Ornithine <=> Orthophosphate + L-Citrulline (R01398, EC 2.1.3.3). Catalysed by ornithine carbamoyltransferase: DDQ41_16160, argF (DDQ41_25800).
(4) L-Citrulline <=> N-(L-Arginino)succinate. ATP + L-Citrulline + L-Aspartate <=> AMP + Diphosphate + N-(L-Arginino)succinate (R01954, EC 6.3.4.5). Catalysed by argininosuccinate synthase: DDQ41_01380.
(5) N-(L-Arginino)succinate <=> L-Arginine. N-(L-Arginino)succinate <=> Fumarate + L-Arginine (R01086, EC 4.3.2.1). Catalysed by argininosuccinate lyase: argH (DDQ41_01375).
(6) L-Arginine <=> CO2 + Ammonia. L-Arginine + 2 H2O <=> L-Ornithine + CO2 + 2 Ammonia (R13308, EC 3.5.3.27). Catalysed by arginine dihydrolase: DDQ41_04040.

Reaction sequence 23
(1) L-Glutamate <=> N-Acetyl-L-glutamate. Acetyl-CoA + L-Glutamate <=> CoA + N-Acetyl-L-glutamate (R00259, EC 2.3.1.1). Catalysed by amino-acid N-acetyltransferase: DDQ41_17990; glutamate N-acetyltransferase / amino-acid N-acetyltransferase: DDQ41_01420; N-acetylglutamate synthase: DDQ41_22635.
(2) N-Acetyl-L-glutamate <=> N-Acetyl-L-glutamate 5-phosphate. ATP + N-Acetyl-L-glutamate <=> ADP + N-Acetyl-L-glutamate 5-phosphate (R02649, EC 2.7.2.8). Catalysed by acetylglutamate kinase: argB (DDQ41_01415).
(3) N-Acetyl-L-glutamate 5-phosphate <=> N-Acetyl-L-glutamate 5-semialdehyde. N-Acetyl-L-glutamate 5-semialdehyde + Orthophosphate + NADP+ <=> N-Acetyl-L-glutamate 5-phosphate + NADPH + H+ (R03443, EC 1.2.1.38). Catalysed by N-acetyl-gamma-glutamyl-phosphate reductase: DDQ41_01425.
(4) N-Acetyl-L-glutamate 5-semialdehyde <=> N-Acetylornithine. N-Acetylornithine + 2-Oxoglutarate <=> N-Acetyl-L-glutamate 5-semialdehyde + L-Glutamate (R02283, EC 2.6.1.11). Catalysed by acetylornithine/N-succinyldiaminopimelate aminotransferase: DDQ41_01410.
(5) N-Acetylornithine <=> L-Ornithine. N-Acetylornithine + L-Glutamate <=> L-Ornithine + N-Acetyl-L-glutamate (R02282, EC 2.3.1.35). Catalysed by glutamate N-acetyltransferase / amino-acid N-acetyltransferase: DDQ41_01420.

Reaction sequence 24
(1) IMP <=> Xanthosine 5'-phosphate. IMP + NAD+ + H2O <=> Xanthosine 5'-phosphate + NADH + H+ (R01130, EC 1.1.1.205). Catalysed by IMP dehydrogenase: DDQ41_19290, DDQ41_19295.
(2) Xanthosine 5'-phosphate <=> GMP. ATP + Xanthosine 5'-phosphate + Ammonia <=> AMP + Diphosphate + GMP (R01230, EC 6.3.5.2). Catalysed by GMP synthase (glutamine-hydrolysing): DDQ41_21155. Alternatively: ATP + Xanthosine 5'-phosphate + L-Glutamine + H2O <=> AMP + Diphosphate + GMP + L-Glutamate (R01231, EC 6.3.5.2). Catalysed by GMP synthase (glutamine-hydrolysing): DDQ41_21155.
(3) GMP <=> GDP. ATP + GMP <=> ADP + GDP (R00332, EC 2.7.4.8). Catalysed by guanylate kinase: DDQ41_11450.
(4) GDP <=> GTP. ATP + GDP <=> ADP + GTP (R00330, EC 2.7.4.6). Catalysed by nucleoside-diphosphate kinase: DDQ41_06710, DDQ41_12355.

Reaction sequence 25
(1) UMP <=> UDP. ATP + UMP <=> ADP + UDP (R00158, EC 2.7.4.22). Catalysed by uridylate kinase: DDQ41_23755.
(2) UDP <=> UTP. ATP + UDP <=> ADP + UTP (R00156, EC 2.7.4.6). Catalysed by nucleoside-diphosphate kinase: DDQ41_06710, DDQ41_12355.
(3) UTP <=> CTP. ATP + UTP + Ammonia <=> ADP + Orthophosphate + CTP (R00571, EC 6.3.4.2). Catalysed by CTP synthase: DDQ41_05270. Alternatively: ATP + UTP + L-Glutamine + H2O <=> ADP + Orthophosphate + CTP + L-Glutamate (R00573, EC 6.3.4.2). Catalysed by CTP synthase: DDQ41_05270.
(4) CTP <=> CDP. ATP + CDP <=> ADP + CTP (R00570, EC 2.7.4.6). Catalysed by nucleoside-diphosphate kinase: DDQ41_06710, DDQ41_12355.

Reaction sequence 26
(1) Pantothenate <=> D-4'-Phosphopantothenate. ATP + Pantothenate <=> ADP + D-4'-Phosphopantothenate (R03018, EC 2.7.1.33). Catalysed by type I pantothenate kinase: DDQ41_19155; type III pantothenate kinase: DDQ41_17970.
(2) D-4'-Phosphopantothenate <=> (R)-4'-Phosphopantothenoyl-L-cysteine. CTP + D-4'-Phosphopantothenate + L-Cysteine <=> CMP + Diphosphate + (R)-4'-Phosphopantothenoyl-L-cysteine (R04231, EC 6.3.2.5). Catalysed by phosphopantothenoylcysteine decarboxylase / phosphopantothenate---cysteine ligase: coaBC (DDQ41_11440).
(3) (R)-4'-Phosphopantothenoyl-L-cysteine <=> Pantetheine 4'-phosphate. (R)-4'-Phosphopantothenoyl-L-cysteine <=> Pantetheine 4'-phosphate + CO2 (R03269, EC 4.1.1.36). Catalysed by phosphopantothenoylcysteine decarboxylase / phosphopantothenate---cysteine ligase: coaBC.

This pathway is Metabolic pathways - Streptomyces spongiicola.
KEGG pathway sspo01100
